# Polyketide sugar unit biosynthesis - Pseudoxanthomonas suwonensis J1
KEGG pathway psuw00523
Organism: Pseudoxanthomonas suwonensis J1 (Prokaryotes > Bacteria > other Gammaproteobacteria > Pseudoxanthomonas)
Derived from the reference map by orthology, which does not show that the pathway is active here.
Class: Metabolism > Metabolism of terpenoids and polyketides

[dTDP-L-Rha biosynthesis, Glc-1P => dTDP-L-Rha (module M00793, complete in this genome)]
(1) D-Glucose 1-phosphate => dTDP-glucose. dTTP + D-Glucose 1-phosphate <=> Diphosphate + dTDP-glucose (R02328, EC 2.7.7.24). Catalysed by glucose-1-phosphate thymidylyltransferase: WQ53_12460.
(2) dTDP-glucose => dTDP-4-oxo-6-deoxy-D-glucose. dTDP-glucose <=> dTDP-4-oxo-6-deoxy-D-glucose + H2O (R06513, EC 4.2.1.46). Catalysed by dTDP-glucose 4,6-dehydratase: WQ53_12455.
(3) dTDP-4-oxo-6-deoxy-D-glucose <=> dTDP-4-dehydro-beta-L-rhamnose (R06514, EC 5.1.3.13). Catalysed by dTDP-4-dehydrorhamnose 3,5-epimerase: WQ53_12465.
(4) dTDP-4-dehydro-beta-L-rhamnose => dTDP-L-rhamnose. dTDP-L-rhamnose + NADP+ <=> dTDP-4-dehydro-beta-L-rhamnose + NADPH + H+ (R02777, EC 1.1.1.133). Catalysed by dTDP-4-dehydrorhamnose reductase: WQ53_12470.

[Modules complete in this genome]
* dTDP-L-Rha biosynthesis, Glc-1P => dTDP-L-Rha (M00793)
